Arachidonic acid metabolism in Homo sapiens
Subsystem of blankName (kaist-sbml/BtaSBML2964), a genome-scale metabolic model of Homo sapiens. It holds 137 reactions and 83 genes.

reaction | equation | compartment | EC | gene rule | PMID
MAR00931 | arachidonate + H+ + NADPH + O2 => 7-HETE + H2O + NADP+ | cytosol | 1.14.14.1 | CYP2D6 [CYP2D14] or CYP2C18 [CYP2C90] or CYP2E1 or CYP2J2 [LOC511936] or CYP19A1 or CYP1B1 or CYP1A1 or CYP1A2 or CYP4B1 or CYP2U1 or CYP3A4 [CYP3A74] or CYP2S1 or CYP4X1 [LOC100847677] or CYP2B6 or CYP2F1 or CYP2A13 | -
MAR00932 | arachidonate + H+ + NADPH + O2 => 8-HETE + H2O + NADP+ | cytosol | 1.14.14.1 | CYP2D6 [CYP2D14] or CYP2C18 [CYP2C90] or CYP2E1 or CYP2J2 [LOC511936] or CYP19A1 or CYP1B1 or CYP1A1 or CYP1A2 or CYP4B1 or CYP2U1 or CYP3A4 [CYP3A74] or CYP2S1 or CYP4X1 [LOC100847677] or CYP2B6 or CYP2F1 or CYP2A13 | -
MAR00933 | arachidonate + H+ + NADPH + O2 => 9-HETE + H2O + NADP+ | cytosol | 1.14.14.1 | CYP2D6 [CYP2D14] or CYP2C18 [CYP2C90] or CYP2E1 or CYP2J2 [LOC511936] or CYP19A1 or CYP1B1 or CYP1A1 or CYP1A2 or CYP4B1 or CYP2U1 or CYP3A4 [CYP3A74] or CYP2S1 or CYP4X1 [LOC100847677] or CYP2B6 or CYP2F1 or CYP2A13 | -
MAR00934 | arachidonate + H+ + NADPH + O2 => 10-HETE + H2O + NADP+ | cytosol | 1.14.14.1 | CYP2D6 [CYP2D14] or CYP2C18 [CYP2C90] or CYP2E1 or CYP2J2 [LOC511936] or CYP19A1 or CYP1B1 or CYP1A1 or CYP1A2 or CYP4B1 or CYP2U1 or CYP3A4 [CYP3A74] or CYP2S1 or CYP4X1 [LOC100847677] or CYP2B6 or CYP2F1 or CYP2A13 | -
MAR00935 | arachidonate + H+ + NADPH + O2 => 11-HETE + H2O + NADP+ | cytosol | 1.14.14.1 | CYP2D6 [CYP2D14] or CYP2C18 [CYP2C90] or CYP2E1 or CYP2J2 [LOC511936] or CYP19A1 or CYP1B1 or CYP1A1 or CYP1A2 or CYP4B1 or CYP2U1 or CYP3A4 [CYP3A74] or CYP2S1 or CYP4X1 [LOC100847677] or CYP2B6 or CYP2F1 or CYP2A13 | -
MAR00936 | arachidonate + H+ + NADPH + O2 => 13-HETE + H2O + NADP+ | cytosol | 1.14.14.1 | CYP2D6 [CYP2D14] or CYP2C18 [CYP2C90] or CYP2E1 or CYP2J2 [LOC511936] or CYP19A1 or CYP1B1 or CYP1A1 or CYP1A2 or CYP4B1 or CYP2U1 or CYP3A4 [CYP3A74] or CYP2S1 or CYP4X1 [LOC100847677] or CYP2B6 or CYP2F1 or CYP2A13 | -
MAR00937 | arachidonate + H+ + NADPH + O2 => 16(R)-HETE + H2O + NADP+ | cytosol | 1.14.14.1 | CYP2D6 [CYP2D14] or CYP2C18 [CYP2C90] or CYP2E1 or CYP2J2 [LOC511936] or CYP19A1 or CYP1B1 or CYP1A1 or CYP1A2 or CYP4B1 or CYP2U1 or CYP3A4 [CYP3A74] or CYP2S1 or CYP4X1 [LOC100847677] or CYP2B6 or CYP2F1 or CYP2A13 | -
MAR00938 | arachidonate + H+ + NADPH + O2 => 17-HETE + H2O + NADP+ | cytosol | 1.14.14.1 | CYP2D6 [CYP2D14] or CYP2C18 [CYP2C90] or CYP2E1 or CYP2J2 [LOC511936] or CYP19A1 or CYP1B1 or CYP1A1 or CYP1A2 or CYP4B1 or CYP2U1 or CYP3A4 [CYP3A74] or CYP2S1 or CYP4X1 [LOC100847677] or CYP2B6 or CYP2F1 or CYP2A13 | -
MAR00939 | arachidonate + H+ + NADPH + O2 => 18-HETE + H2O + NADP+ | cytosol | 1.14.14.1 | CYP2D6 [CYP2D14] or CYP2C18 [CYP2C90] or CYP2E1 or CYP2J2 [LOC511936] or CYP19A1 or CYP1B1 or CYP1A1 or CYP1A2 or CYP4B1 or CYP2U1 or CYP3A4 [CYP3A74] or CYP2S1 or CYP4X1 [LOC100847677] or CYP2B6 or CYP2F1 or CYP2A13 | -
MAR00940 | arachidonate + H+ + NADPH + O2 => 19(S)-HETE + H2O + NADP+ | cytosol | 1.14.14.1 | CYP2D6 [CYP2D14] or CYP2C18 [CYP2C90] or CYP2E1 or CYP2J2 [LOC511936] or CYP19A1 or CYP1B1 or CYP1A1 or CYP1A2 or CYP4B1 or CYP2U1 or CYP3A4 [CYP3A74] or CYP2S1 or CYP4X1 [LOC100847677] or CYP2B6 or CYP2F1 or CYP2A13 | -
MAR00941: Arachidonic acid:oxygen 1-oxidoreductase | arachidonate + H+ + NADPH + O2 => 20-hydroxy-arachidonate + H2O + NADP+ | cytosol | 1.14.15.3 | CYP4A22 | -
MAR00942 | arachidonate + H+ + NADPH + O2 => 5,6-EET + H2O + NADP+ | cytosol | 1.14.14.1 | CYP2D6 [CYP2D14] or CYP2C18 [CYP2C90] or CYP2E1 or CYP2J2 [LOC511936] or CYP19A1 or CYP1B1 or CYP1A1 or CYP1A2 or CYP4B1 or CYP2U1 or CYP3A4 [CYP3A74] or CYP2S1 or CYP4X1 [LOC100847677] or CYP2B6 or CYP2F1 or CYP2A13 | -
MAR00945: 5,6-EET hydrolase | 5,6-EET + H2O => 5,6-DHET | cytosol | 3.3.2.9, 3.3.2.10 | EPHX2 or EPHX1 | -
MAR00943 | arachidonate + FADH2 + O2 => 5,6-EET + FAD + H2O | cytosol | 1.14.14.1 | CYP2D6 [CYP2D14] or CYP2C18 [CYP2C90] or CYP2E1 or CYP2J2 [LOC511936] or CYP19A1 or CYP1B1 or CYP1A1 or CYP1A2 or CYP4B1 or CYP2U1 or CYP3A4 [CYP3A74] or CYP2S1 or CYP4X1 [LOC100847677] or CYP2B6 or CYP2F1 or CYP2A13 | 8651708
MAR00944 | arachidonate + FADH2 + O2 => 5,6-EET + FAD + H2O | endoplasmic reticulum | 1.14.14.1 | CYP2D6 [CYP2D14] or CYP2C18 [CYP2C90] or CYP2E1 or CYP2J2 [LOC511936] or CYP19A1 or CYP1B1 or CYP1A1 or CYP1A2 or CYP4B1 or CYP2U1 or CYP3A4 [CYP3A74] or CYP2S1 or CYP4X1 [LOC100847677] or CYP2B6 or CYP2F1 or CYP2A13 | 8651708
MAR00946 | arachidonate + H+ + NADPH + O2 => 8,9-EET + H2O + NADP+ | cytosol | 1.14.14.1 | CYP2D6 [CYP2D14] or CYP2C18 [CYP2C90] or CYP2E1 or CYP2J2 [LOC511936] or CYP19A1 or CYP1B1 or CYP1A1 or CYP1A2 or CYP4B1 or CYP2U1 or CYP3A4 [CYP3A74] or CYP2S1 or CYP4X1 [LOC100847677] or CYP2B6 or CYP2F1 or CYP2A13 | -
MAR00949: 8,9-EET hydrolase | 8,9-EET + H2O => 8,9-DHET | cytosol | 3.3.2.9, 3.3.2.10 | EPHX2 or EPHX1 | -
MAR00947 | arachidonate + FADH2 + O2 => 8,9-EET + FAD + H2O | cytosol | 1.14.14.1 | CYP2D6 [CYP2D14] or CYP2C18 [CYP2C90] or CYP2E1 or CYP2J2 [LOC511936] or CYP19A1 or CYP1B1 or CYP1A1 or CYP1A2 or CYP4B1 or CYP2U1 or CYP3A4 [CYP3A74] or CYP2S1 or CYP4X1 [LOC100847677] or CYP2B6 or CYP2F1 or CYP2A13 | 8651708
MAR00948 | arachidonate + FADH2 + O2 => 8,9-EET + FAD + H2O | endoplasmic reticulum | 1.14.14.1 | CYP2D6 [CYP2D14] or CYP2C18 [CYP2C90] or CYP2E1 or CYP2J2 [LOC511936] or CYP19A1 or CYP1B1 or CYP1A1 or CYP1A2 or CYP4B1 or CYP2U1 or CYP3A4 [CYP3A74] or CYP2S1 or CYP4X1 [LOC100847677] or CYP2B6 or CYP2F1 or CYP2A13 | 8651708
MAR00950 | arachidonate + H+ + NADPH + O2 => 11,12-EET + H2O + NADP+ | cytosol | 1.14.14.1 | CYP2D6 [CYP2D14] or CYP2C18 [CYP2C90] or CYP2E1 or CYP2J2 [LOC511936] or CYP19A1 or CYP1B1 or CYP1A1 or CYP1A2 or CYP4B1 or CYP2U1 or CYP3A4 [CYP3A74] or CYP2S1 or CYP4X1 [LOC100847677] or CYP2B6 or CYP2F1 or CYP2A13 | -
MAR00953: 11,12-EET hydrolase | 11,12-EET + H2O => 11,12-DHET | cytosol | 3.3.2.9, 3.3.2.10 | EPHX2 or EPHX1 | -
MAR01065 | 11,12-EET + ATP + CoA + 2 H2O + NAD+ + O2 => 9,10-epoxy-(6Z,12Z)-octadecadienoic acid + acetyl-CoA + AMP + H2O2 + NADH + PPi | cytosol | 1.1.1.35, 1.3.3.6, 2.3.1.154, 2.3.1.16, 3.1.2.2, 4.2.1.17, 5.1.99.4, 6.2.1.- | ACAA1 or HSD17B10 or HADHA or ACOX3 or ACOT7 or ACOT8 or ACOT2 or ECHS1 or SLC27A1 or HSD17B4 or BAAT [LOC786798] or HADHB or HADH or SLC27A2 or SLC27A3 or AASDH or ACOX1 or ACSF2 or SLC27A4 or ACAA2 or ACSF3 or ACOT4 or AMACR | -
MAR01066 | 9,10-epoxy-(6Z,12Z)-octadecadienoic acid + ATP + CoA + 2 H2O + NAD+ + O2 => 7,8-epoxy-(4Z,10Z)-hexadecadienoic acid + acetyl-CoA + AMP + 2 H+ + H2O2 + NADH + PPi | cytosol | 1.1.1.35, 1.3.3.6, 2.3.1.154, 2.3.1.16, 3.1.2.2, 4.2.1.17, 5.1.99.4, 6.2.1.- | ACAA1 or HSD17B10 or HADHA or ACOX3 or ACOT7 or ACOT8 or ACOT2 or ECHS1 or SLC27A1 or HSD17B4 or BAAT [LOC786798] or HADHB or HADH or SLC27A2 or SLC27A3 or AASDH or ACOX1 or ACSF2 or SLC27A4 or ACAA2 or ACSF3 or ACOT4 or AMACR | -
MAR01067 | 7,8-epoxy-(4Z,10Z)-hexadecadienoic acid + ATP + CoA + 2 H2O + NAD+ + O2 => 5,6-epoxy-(8Z)-tetradecenoic acid + acetyl-CoA + AMP + H2O2 + NADH + PPi | cytosol | 1.1.1.35, 1.3.3.6, 2.3.1.154, 2.3.1.16, 3.1.2.2, 4.2.1.17, 5.1.99.4, 6.2.1.- | ACAA1 or HSD17B10 or HADHA or ACOX3 or ACOT7 or ACOT8 or ACOT2 or ECHS1 or SLC27A1 or HSD17B4 or BAAT [LOC786798] or HADHB or HADH or SLC27A2 or SLC27A3 or AASDH or ACOX1 or ACSF2 or SLC27A4 or ACAA2 or ACSF3 or ACOT4 or AMACR | -
MAR00951 | arachidonate + FADH2 + O2 => 11,12-EET + FAD + H2O | cytosol | 1.14.14.1 | CYP2D6 [CYP2D14] or CYP2C18 [CYP2C90] or CYP2E1 or CYP2J2 [LOC511936] or CYP19A1 or CYP1B1 or CYP1A1 or CYP1A2 or CYP4B1 or CYP2U1 or CYP3A4 [CYP3A74] or CYP2S1 or CYP4X1 [LOC100847677] or CYP2B6 or CYP2F1 or CYP2A13 | 8651708
MAR00954 | arachidonate + H+ + NADPH + O2 => 14,15-EET + H2O + NADP+ | cytosol | 1.14.14.1 | CYP2D6 [CYP2D14] or CYP2C18 [CYP2C90] or CYP2E1 or CYP2J2 [LOC511936] or CYP19A1 or CYP1B1 or CYP1A1 or CYP1A2 or CYP4B1 or CYP2U1 or CYP3A4 [CYP3A74] or CYP2S1 or CYP4X1 [LOC100847677] or CYP2B6 or CYP2F1 or CYP2A13 | -
MAR00957: 14,15-EET hydrolase | 14,15-EET + H2O => 14,15-DHET | cytosol | 3.3.2.9, 3.3.2.10 | EPHX2 or EPHX1 | -
MAR01068 | 14,15-EET + ATP + CoA + 2 H2O + NAD+ + O2 => 12,13-epoxy-(6Z,9Z)-octadecadienoic acid + acetyl-CoA + AMP + H2O2 + NADH + PPi | cytosol | 1.1.1.35, 1.3.3.6, 2.3.1.154, 2.3.1.16, 3.1.2.2, 4.2.1.17, 5.1.99.4, 6.2.1.- | ACAA1 or HSD17B10 or HADHA or ACOX3 or ACOT7 or ACOT8 or ACOT2 or ECHS1 or SLC27A1 or HSD17B4 or BAAT [LOC786798] or HADHB or HADH or SLC27A2 or SLC27A3 or AASDH or ACOX1 or ACSF2 or SLC27A4 or ACAA2 or ACSF3 or ACOT4 or AMACR | -
MAR01069 | 12,13-epoxy-(6Z,9Z)-octadecadienoic acid + ATP + CoA + 2 H2O + NAD+ + O2 => 10,11-epoxy-(4Z,7Z)-hexadecadienoic acid + acetyl-CoA + AMP + 2 H+ + H2O2 + NADH + PPi | cytosol | 1.1.1.35, 1.3.3.6, 2.3.1.154, 2.3.1.16, 3.1.2.2, 4.2.1.17, 5.1.99.4, 6.2.1.- | ACAA1 or HSD17B10 or HADHA or ACOX3 or ACOT7 or ACOT8 or ACOT2 or ECHS1 or SLC27A1 or HSD17B4 or BAAT [LOC786798] or HADHB or HADH or SLC27A2 or SLC27A3 or AASDH or ACOX1 or ACSF2 or SLC27A4 or ACAA2 or ACSF3 or ACOT4 or AMACR | -
MAR01070 | 10,11-epoxy-(4Z,7Z)-hexadecadienoic acid + ATP + CoA + H+ + 2 H2O + NAD+ + O2 => 8,9-epoxy-(5Z)-tetradecenoic acid + acetyl-CoA + AMP + H2O2 + NADH + PPi | cytosol | 1.1.1.35, 1.3.3.6, 2.3.1.154, 2.3.1.16, 3.1.2.2, 4.2.1.17, 5.1.99.4, 6.2.1.- | ACAA1 or HSD17B10 or HADHA or ACOX3 or ACOT7 or ACOT8 or ACOT2 or ECHS1 or SLC27A1 or HSD17B4 or BAAT [LOC786798] or HADHB or HADH or SLC27A2 or SLC27A3 or AASDH or ACOX1 or ACSF2 or SLC27A4 or ACAA2 or ACSF3 or ACOT4 or AMACR | -
MAR00955 | arachidonate + FADH2 + O2 => 14,15-EET + FAD + H2O | cytosol | 1.14.14.1 | CYP2D6 [CYP2D14] or CYP2C18 [CYP2C90] or CYP2E1 or CYP2J2 [LOC511936] or CYP19A1 or CYP1B1 or CYP1A1 or CYP1A2 or CYP4B1 or CYP2U1 or CYP3A4 [CYP3A74] or CYP2S1 or CYP4X1 [LOC100847677] or CYP2B6 or CYP2F1 or CYP2A13 | 8651708
MAR00956 | arachidonate + FADH2 + O2 => 14,15-EET + FAD + H2O | endoplasmic reticulum | 1.14.14.1 | CYP2D6 [CYP2D14] or CYP2C18 [CYP2C90] or CYP2E1 or CYP2J2 [LOC511936] or CYP19A1 or CYP1B1 or CYP1A1 or CYP1A2 or CYP4B1 or CYP2U1 or CYP3A4 [CYP3A74] or CYP2S1 or CYP4X1 [LOC100847677] or CYP2B6 or CYP2F1 or CYP2A13 | 8651708
MAR00958: Arachidonate:oxygen 5-oxidoreductase | arachidonate + O2 => 5(S)-HPETE | cytosol | 1.13.11.34 | ALOX5 | 3118366, 3164719, 3006030
MAR00959: arachidonate:oxygen 5-oxidoreductase | 5(S)-HPETE => H2O + leukotriene A4 | cytosol | 1.13.11.34 | ALOX5 | 3164719, 3118366, 3006030
MAR00960: Glutathione: 5-HPETE oxidoreductase | 5(S)-HPETE + 2 GSH => 5(S)-HETE + GSSG + H2O | cytosol | 1.11.1.9 | GPX7 or PRDX6 or GPX4 or GPX2 or GPX6 or GPX3 or GPX5 or GPX1 | -
MAR00961 | 5(S)-HETE + 2 H+ + O2 => H2O + leukotriene B4 | cytosol | 1.13.11.31 | ALOX12 | 1326548, 7929234
MAR03886: Carbonyl Reductase (NADPH) | leukotriene B4 + NADP+ <=> 5-oxo-12-HETE + H+ + NADPH | cytosol | 1.1.1.184 | CBR1 or CBR3 | 1326548, 7929234
MAR00979 | 5-oxo-12-HETE <=> 5-oxo-6-trans-LTB4 | cytosol | - | - | 1326548, 7929234
MAR00980 | 5,12-DiHETE + NADP+ <=> 5-oxo-12-HETE + H+ + NADPH | cytosol | 1.1.1.184 | DHRS4 or CBR1 or CBR3 | 7929234, 1326548
MAR03909: Leukotriene-B4 20-Monooxygenase | H+ + leukotriene B4 + NADPH + O2 => 5,12,20-TriHETE + H2O + NADP+ | cytosol | 1.14.13.30 | - | 10224163, 2377602, 9837935
MAR00969 | 5(S)-HETE + H+ + NADPH + O2 => 20-hydroxy-5S-HETE + H2O + NADP+ | cytosol | 1.14.13.30 | CYP4F22 or CYP4F2 [LOC507016] or CYP4F3 [LOC100295883] | 7929234, 1326548
MAR00971 | 5(S)-HETE + 2 H+ + O2 => 5,15-DiHETE + H2O | cytosol | 1.13.11.34 | ALOX5 | 1326548, 7929234
MAR00973 | 5(S)-HETE + NADP+ <=> 5-oxo-ETE + H+ + NADPH | cytosol | 1.1.1.184 | DHRS4 or CBR1 or CBR3 | 1326548, 7929234
MAR00976 | 5-oxo-ETE + 2 H+ + O2 => 5-oxo-12-HETE + H2O | cytosol | 1.13.11.31 | ALOX12 | 7929234, 1326548
MAR03932: Arachidonate 12-Lipoxygenase | 2 5-oxo-ETE + O2 => 2 5-oxo-12-HETE | cytosol | 1.13.11.31 | ALOX12 | 1326548, 7929234
MAR00988: Glutathione: 15-HPETE oxidoreductase | 15(S)-HETE + GSSG + H2O <=> 15(S)-HPETE + 2 GSH | cytosol | 1.11.1.9 | GPX7 or PRDX6 or GPX4 or GPX2 or GPX6 or GPX3 or GPX5 or GPX1 | -
MAR00991 | 15(S)-HPETE <=> 15H-11,12-EETA | cytosol | 1.14.14.1 | CYP2D6 [CYP2D14] or CYP2C18 [CYP2C90] or CYP2E1 or CYP2J2 [LOC511936] or CYP19A1 or CYP1B1 or CYP1A1 or CYP1A2 or CYP4B1 or CYP2U1 or CYP3A4 [CYP3A74] or CYP2S1 or CYP4X1 [LOC100847677] or CYP2B6 or CYP2F1 or CYP2A13 | -
MAR00992 | 11,12,15-THETA <=> 15H-11,12-EETA + H2O | cytosol | 1.14.14.1 | CYP2D6 [CYP2D14] or CYP2C18 [CYP2C90] or CYP2E1 or CYP2J2 [LOC511936] or CYP19A1 or CYP1B1 or CYP1A1 or CYP1A2 or CYP4B1 or CYP2U1 or CYP3A4 [CYP3A74] or CYP2S1 or CYP4X1 [LOC100847677] or CYP2B6 or CYP2F1 or CYP2A13 | -
MAR00993 | 11h-14,15-EETA <=> 15(S)-HPETE | cytosol | 1.14.14.1 | CYP2D6 [CYP2D14] or CYP2C18 [CYP2C90] or CYP2E1 or CYP2J2 [LOC511936] or CYP19A1 or CYP1B1 or CYP1A1 or CYP1A2 or CYP4B1 or CYP2U1 or CYP3A4 [CYP3A74] or CYP2S1 or CYP4X1 [LOC100847677] or CYP2B6 or CYP2F1 or CYP2A13 | -
MAR01010 | 14,15-DiHETE <=> 15(S)-HPETE | cytosol | 1.13.11.31 | ALOX12 | 10224163
MAR01015 | 15(S)-HPETE + O2 => 5,6-epoxytetraene + H2O2 | cytosol | 1.13.11.34 | ALOX5 | 9870464, 11323741
MAR01020 | 5,6-epoxytetraene + H2O <=> lipoxin B4 | cytosol | 3.3.2.9, 3.3.2.10 | EPHX2 or EPHX1 | 11323741, 9870464
MAR01025 | 5,6-epoxytetraene + H2O <=> lipoxin A4 | cytosol | 3.3.2.9, 3.3.2.10 | EPHX2 or EPHX1 | 9870464, 11323741
MAR01037 | 12(S)-HPETE + 2 GSH => 12(S)-HETE + GSSG + H2O | cytosol | 1.13.11.31 | ALOX12 | -
MAR01040 | 12(S)-HETE + NADP+ => 12-oxoETE + H+ + NADPH | cytosol | - | - | -
MAR01071 | 12(S)-HETE + H+ + NADPH + O2 => 12,20-diHETE + H2O + NADP+ | cytosol | 1.14.13.30 | CYP4F22 or CYP4F2 [LOC507016] or CYP4F3 [LOC100295883] | 3040745
MAR01073 | 12(S)-HETE + 2 H+ + O2 => 11,12-dihydroxy-(5E,7E,9E,14Z)-eicosatetraenoate + H2O | cytosol | 1.13.11.31 | ALOX12 | -
MAR01074 | 12(S)-HETE + H+ + NADH <=> 12-hetre + NAD+ | cytosol | 1.3.1.- | PTGR1 or HSD17B12 or TECRL | -
MAR01075 | 12(S)-HETE + 2 H+ + O2 => H2O + leukotriene B4 | cytosol | 1.13.11.34 | ALOX5 | 9837935, 2377602, 10224163
MAR01050 | GSH + hepoxilin A3 <=> hepoxilin A3-c | cytosol | 2.5.1.18 | MGST1 or GSTO2 or GSTP1 [LOC281806] or GSTZ1 or GSTT2 or GSTM1 [LOC327709] or GSTM3 or MGST3 or PTGES or GSTO1 or HPGDS or GSTA4 or GSTK1 or GSTA2 | 9755286
MAR01063 | 8(S)-HPETE + 2 GSH => 8(S)-HETE + GSSG + H2O | cytosol | 1.13.11.31 | ALOX12 | -
MAR00963: Glutathione: 5-HPETE oxidoreductase | 5(S)-HPETE + 2 GSH => 5(S)-HETE + GSSG + H2O | mitochondria | 1.11.1.9 | GPX7 or PRDX6 or GPX4 or GPX2 or GPX6 or GPX3 or GPX5 or GPX1 | -
MAR00964 | 5(S)-HETE + 2 H+ + O2 => H2O + leukotriene B4 | mitochondria | 1.13.11.31 | ALOX12 | 1326548, 7929234
MAR03887: Carbonyl Reductase (NADPH) | leukotriene B4 + NADP+ <=> H+ + NADPH + 5-oxo-12-HETE | mitochondria | 1.1.1.184 | DHRS4 | 1326548, 7929234
MAR03894: Carbonyl Reductase (NADPH) | 5(S)-HETE + NADP+ <=> H+ + NADPH + 5-oxo-ETE | mitochondria | 1.1.1.184 | DHRS4 | 1326548, 7929234
MAR03934: Arachidonate 12-Lipoxygenase | O2 + 2 5-oxo-ETE => 2 5-oxo-12-HETE | mitochondria | 1.13.11.31 | - | 1326548, 7929234
MAR00967 | 5(S)-HETE + 2 H+ + O2 => H2O + leukotriene B4 | endoplasmic reticulum | 1.13.11.31 | ALOX12 | 1326548, 7929234
MAR03913: Leukotriene-B4 20-Monooxygenase | H+ + leukotriene B4 + NADPH + O2 => H2O + NADP+ + 5,12,20-TriHETE | endoplasmic reticulum | 1.14.13.30 | CYP4F22 or CYP4F2 [LOC507016] or CYP4F3 [LOC100295883] | 10224163, 2377602, 9837935
MAR00981 | 5,12-DiHETE + H+ + NADPH + O2 => 5,12,20-TriHETE + H2O + NADP+ | cytosol | 1.14.13.30 | CYP4F22 or CYP4F2 [LOC507016] or CYP4F3 [LOC100295883] | 9837935, 2377602, 10224163
MAR00983: arachidonate:oxygen 15-oxidoreductase | arachidonate + O2 => 15(S)-HPETE | cytosol | 1.13.11.33 | ALOX15 or ALOX15B | -
MAR00985: arachidonate:oxygen 15-oxidoreductase | arachidonate + O2 => 15(S)-HPETE | nucleus | 1.13.11.33 | ALOX15 or ALOX15B | -
MAR01011 | 14,15-DiHETE <=> 15(S)-HPETE | nucleus | 1.13.11.31 | ALOX12 | 10224163
MAR01016 | 15(S)-HPETE + O2 => 5,6-epoxytetraene + H2O2 | nucleus | 1.13.11.34 | ALOX5 | 9870464, 11323741
MAR01021 | 5,6-epoxytetraene + H2O <=> lipoxin B4 | nucleus | 3.3.2.9, 3.3.2.10 | EPHX2 or EPHX1 | 11323741, 9870464
MAR01026 | 5,6-epoxytetraene + H2O <=> lipoxin A4 | nucleus | 3.3.2.9, 3.3.2.10 | EPHX2 or EPHX1 | 9870464, 11323741
MAR00986: arachidonate:oxygen 15-oxidoreductase | arachidonate + O2 => 15(S)-HPETE | endoplasmic reticulum | 1.13.11.33 | ALOX15 or ALOX15B | -
MAR01017 | 15(S)-HPETE + O2 => 5,6-epoxytetraene + H2O2 | endoplasmic reticulum | 1.13.11.34 | ALOX5 | 9870464, 11323741
MAR01022 | 5,6-epoxytetraene + H2O <=> lipoxin B4 | endoplasmic reticulum | 3.3.2.9, 3.3.2.10 | EPHX2 or EPHX1 | 11323741, 9870464
MAR01027 | 5,6-epoxytetraene + H2O <=> lipoxin A4 | endoplasmic reticulum | 3.3.2.9, 3.3.2.10 | EPHX2 or EPHX1 | 9870464, 11323741
MAR00989: (15S)-15-Hydroxy-5,8,11-cis-13-trans-icosatetraenoate:NADP+ 15-oxidoreductase | 15(S)-HETE + NADP+ => 15-oxoETE + H+ + NADPH | cytosol | 1.1.1.232 | - | -
MAR00990: (15S)-15-Hydroxy-5,8,11-cis-13-trans-icosatetraenoate:NAD+ 15-oxidoreductase | 15(S)-HETE + NAD+ => 15-oxoETE + H+ + NADH | cytosol | 1.1.1.232 | - | -
MAR00994 | 11,14,15-THETA <=> 11h-14,15-EETA + H2O | cytosol | 1.14.14.1 | CYP2D6 [CYP2D14] or CYP2C18 [CYP2C90] or CYP2E1 or CYP2J2 [LOC511936] or CYP19A1 or CYP1B1 or CYP1A1 or CYP1A2 or CYP4B1 or CYP2U1 or CYP3A4 [CYP3A74] or CYP2S1 or CYP4X1 [LOC100847677] or CYP2B6 or CYP2F1 or CYP2A13 | -
MAR00995 | arachidonate + H+ + NADPH + O2 => 15(R)-HETE + H2O + NADP+ | cytosol | 1.14.99.1 | PTGS2 or PTGS1 | -
MAR00998 | 15(R)-HETE + O2 => (5S,6S)-epoxy-(15R)-hydroxy-ETE + H2O | cytosol | 1.13.11.34 | ALOX5 | 11323741, 11323741, 9870464
MAR01002 | (5S,6S)-epoxy-(15R)-hydroxy-ETE + H2O <=> 15-epi-lipoxin A4 | cytosol | 3.3.2.9, 3.3.2.10 | EPHX2 or EPHX1 | 11323741, 9870464, 11323741
MAR01006 | (5S,6S)-epoxy-(15R)-hydroxy-ETE + H2O <=> 15-epi-lipoxin B4 | cytosol | 3.3.2.9, 3.3.2.10 | EPHX2 or EPHX1 | 11323741, 11323741, 9870464
MAR00997 | arachidonate + H+ + NADPH + O2 => 15(R)-HETE + H2O + NADP+ | endoplasmic reticulum | 1.14.99.1 | PTGS2 or PTGS1 | -
MAR01000 | 15(R)-HETE + O2 => (5S,6S)-epoxy-(15R)-hydroxy-ETE + H2O | endoplasmic reticulum | 1.13.11.34 | ALOX5 | 11323741, 11323741, 9870464
MAR01004 | (5S,6S)-epoxy-(15R)-hydroxy-ETE + H2O <=> 15-epi-lipoxin A4 | endoplasmic reticulum | 3.3.2.9, 3.3.2.10 | EPHX2 or EPHX1 | 11323741, 9870464, 11323741
MAR01008 | (5S,6S)-epoxy-(15R)-hydroxy-ETE + H2O <=> 15-epi-lipoxin B4 | endoplasmic reticulum | 3.3.2.9, 3.3.2.10 | EPHX2 or EPHX1 | 11323741, 11323741, 9870464
MAR01013 | 14,15-DiHETE + 2 H+ + O2 => H2O + lipoxin B4 | cytosol | 1.13.11.34 | ALOX5 | 9870464, 11323741
MAR01014 | 14,15-DiHETE + 2 H+ + O2 => H2O + lipoxin B4 | nucleus | 1.13.11.34 | ALOX5 | 9870464, 11323741
MAR01029: arachidonate:oxygen 12-oxidoreductase | arachidonate + O2 => 12(S)-HPETE | cytosol | 1.13.11.31 | ALOX12 | -
MAR01041: 12-HPETE hydroxymutase | 12(S)-HPETE <=> hepoxilin B3 | cytosol | 5.4.4.- | - | -
MAR01042: Hepoxilin B3 hydrolase | H2O + hepoxilin B3 <=> trioxilin B3 | cytosol | - | - | -
MAR01043: 12-HPETE hydroxymutase | 12(S)-HPETE <=> hepoxilin A3 | cytosol | 1.11.1.9 | GPX7 or PRDX6 or GPX4 or GPX2 or GPX6 or GPX3 or GPX5 or GPX1 | 9837935, 3942774, 2377602, 10224163
MAR01055 | H2O + hepoxilin A3 <=> trioxilin A3 | cytosol | 3.3.2.9, 3.3.2.10 | EPHX2 or EPHX1 | 3942774
MAR01059 | H+ + hepoxilin A3 + NADPH + O2 => 20-OH-hepoxilin A3 + H2O + NADP+ | cytosol | 1.14.13.30 | CYP4F22 or CYP4F2 [LOC507016] or CYP4F3 [LOC100295883] | 9837935, 2377602, 10224163
MAR01030: arachidonate:oxygen 12-oxidoreductase | arachidonate + O2 => 12(S)-HPETE | extracellular | 1.13.11.31 | ALOX12 | -
MAR01045: 12-HPETE hydroxymutase | 12(S)-HPETE <=> hepoxilin A3 | extracellular | 1.11.1.9 | GPX7 or PRDX6 or GPX4 or GPX2 or GPX6 or GPX3 or GPX5 or GPX1 | 9837935, 3942774, 2377602, 10224163
MAR01033: arachidonate:oxygen 12-oxidoreductase | arachidonate + O2 => 12(S)-HPETE | endoplasmic reticulum | 1.13.11.31 | ALOX12 | -
MAR01039 | 12(S)-HPETE + 2 GSH => 12(S)-HETE + GSSG + H2O | endoplasmic reticulum | 1.13.11.31 | ALOX12 | -
MAR01072 | 12(S)-HETE + H+ + NADPH + O2 => 12,20-diHETE + H2O + NADP+ | endoplasmic reticulum | 1.14.13.30 | CYP4F22 or CYP4F2 [LOC507016] or CYP4F3 [LOC100295883] | 3040745
MAR01077 | 12(S)-HETE + 2 H+ + O2 => H2O + leukotriene B4 | endoplasmic reticulum | 1.13.11.34 | ALOX5 | 9837935, 2377602, 10224163
MAR01049: 12-HPETE hydroxymutase | 12(S)-HPETE <=> hepoxilin A3 | endoplasmic reticulum | 1.11.1.9 | GPX7 or PRDX6 or GPX4 or GPX2 or GPX6 or GPX3 or GPX5 or GPX1 | 9837935, 3942774, 2377602, 10224163
MAR01053 | GSH + hepoxilin A3 <=> hepoxilin A3-c | endoplasmic reticulum | 2.5.1.18 | MGST1 or GSTO2 or GSTP1 [LOC281806] or GSTZ1 or GSTT2 or GSTM1 [LOC327709] or GSTM3 or MGST3 or PTGES or GSTO1 or HPGDS or GSTA4 or GSTK1 or GSTA2 | 9755286
MAR01057 | H2O + hepoxilin A3 <=> trioxilin A3 | endoplasmic reticulum | 3.3.2.9, 3.3.2.10 | EPHX2 or EPHX1 | 3942774
MAR01061 | H+ + hepoxilin A3 + NADPH + O2 => 20-OH-hepoxilin A3 + H2O + NADP+ | endoplasmic reticulum | 1.14.13.30 | CYP4F22 or CYP4F2 [LOC507016] or CYP4F3 [LOC100295883] | 9837935, 2377602, 10224163
MAR01062: Arachidonate:oxygen 8-oxidoreductase | arachidonate + O2 => 8(S)-HPETE | cytosol | 1.13.11.31 | ALOX12 | -
MAR01064: Arachidonate: oxygen 11-oxidoreductase | arachidonate + O2 => (11R)-HPETE | cytosol | 1.13.11.31 | ALOX12 | -
MAR01079 | arachidonate + glycerol + 5 H+ => 2 H2O + noladin-ether | cytosol | 3.5.1.99 | FAAH | -
MAR03015 | arachidonyl-CoA + H2O => arachidonate + CoA + H+ | peroxisome | 3.1.2.2, 3.1.2.22 | ACOT7 or ACOT2 or PPT1 or BAAT [LOC786798] or ACOT4 or PPT2 or EGFL8 | 10092594, 6151837
MAR00987: arachidonate:oxygen 15-oxidoreductase | arachidonate + O2 => 15(S)-HPETE | peroxisome | 1.13.11.33 | ALOX15 or ALOX15B | -
MAR01018 | 15(S)-HPETE + O2 => 5,6-epoxytetraene + H2O2 | peroxisome | 1.13.11.34 | ALOX5 | 9870464, 11323741
MAR01023 | 5,6-epoxytetraene + H2O <=> lipoxin B4 | peroxisome | 3.3.2.9, 3.3.2.10 | EPHX2 or EPHX1 | 11323741, 9870464
MAR01028 | 5,6-epoxytetraene + H2O <=> lipoxin A4 | peroxisome | 3.3.2.9, 3.3.2.10 | EPHX2 or EPHX1 | 9870464, 11323741
MAR00996 | arachidonate + H+ + NADPH + O2 => 15(R)-HETE + H2O + NADP+ | peroxisome | 1.14.99.1 | PTGS2 or PTGS1 | -
MAR00999 | 15(R)-HETE + O2 => (5S,6S)-epoxy-(15R)-hydroxy-ETE + H2O | peroxisome | 1.13.11.34 | ALOX5 | 11323741, 11323741, 9870464
MAR01003 | (5S,6S)-epoxy-(15R)-hydroxy-ETE + H2O <=> 15-epi-lipoxin A4 | peroxisome | 3.3.2.9, 3.3.2.10 | EPHX2 or EPHX1 | 11323741, 9870464, 11323741
MAR01007 | (5S,6S)-epoxy-(15R)-hydroxy-ETE + H2O <=> 15-epi-lipoxin B4 | peroxisome | 3.3.2.9, 3.3.2.10 | EPHX2 or EPHX1 | 11323741, 11323741, 9870464
MAR01034: arachidonate:oxygen 12-oxidoreductase | arachidonate + O2 => 12(S)-HPETE | peroxisome | 1.13.11.31 | ALOX12 | -
MAR01048: 12-HPETE hydroxymutase | 12(S)-HPETE <=> hepoxilin A3 | peroxisome | 1.11.1.9 | GPX7 or PRDX6 or GPX4 or GPX2 or GPX6 or GPX3 or GPX5 or GPX1 | 9837935, 3942774, 2377602, 10224163
MAR01054 | GSH + hepoxilin A3 <=> hepoxilin A3-c | peroxisome | 2.5.1.18 | MGST1 or GSTO2 or GSTP1 [LOC281806] or GSTZ1 or GSTT2 or GSTM1 [LOC327709] or GSTM3 or MGST3 or PTGES or GSTO1 or HPGDS or GSTA4 or GSTK1 or GSTA2 | 9755286
MAR01058 | H2O + hepoxilin A3 <=> trioxilin A3 | peroxisome | 3.3.2.9, 3.3.2.10 | EPHX2 or EPHX1 | 3942774
MAR03005: Arachidonate 5-Lipoxygenase | O2 + 15(R)-HETE => H2O + (5S,6S)-epoxy-(15R)-hydroxy-ETE | nucleus | 1.13.11.34 | ALOX5 | 11323741, 9870464
MAR03788: Unspecific Monooxygenase | arachidonate + FADH2 + O2 => FAD + H2O + 11,12-EET | endoplasmic reticulum | 1.14.14.1 | CYP2D6 [CYP2D14] or CYP2C18 [CYP2C90] or CYP2E1 or CYP2J2 [LOC511936] or CYP19A1 or CYP1B1 or CYP1A1 or CYP1A2 or CYP4B1 or CYP3A4 [CYP3A74] or CYP2S1 or CYP4X1 [LOC100847677] or CYP2B6 or CYP2F1 or CYP2A13 | 8651708
MAR03891: Leukotriene-B4 20-Monooxygenase | 5(S)-HETE + H+ + NADPH + O2 => H2O + NADP+ + 20-hydroxy-5S-HETE | endoplasmic reticulum | 1.14.13.30 | CYP4F22 or CYP4F2 [LOC507016] or CYP4F3 [LOC100295883] | 1326548, 7929234
MAR03893: Arachidonate 5-Lipoxygenase | O2 + 2 5(S)-HETE => 2 5,15-DiHETE | nucleus | 1.13.11.34 | ALOX5 | 1326548, 7929234
MAR03896: Carbonyl Reductase (NADPH) | NADP+ + 5(S)-HETE <=> H+ + NADPH + 5-oxo-ETE | peroxisome | 1.1.1.184 | DHRS4 | 1326548, 7929234
MAR03936: Arachidonate 12-Lipoxygenase | O2 + 2 5-oxo-ETE => 2 5-oxo-12-HETE | peroxisome | 1.13.11.31 | - | 1326548, 7929234
MAR03888: Carbonyl Reductase (NADPH) | leukotriene B4 + NADP+ <=> H+ + NADPH + 5-oxo-12-HETE | peroxisome | 1.1.1.184 | DHRS4 | 1326548, 7929234
MAR03906: Arachidonate 5-Lipoxygenase | O2 + 2 12(S)-HETE => 2 leukotriene B4 | nucleus | 1.13.11.34 | ALOX5 | 10224163, 2377602, 9837935
MAR03918: Glutathione Peroxidase | 12(S)-HPETE <=> hepoxilin A3 | mitochondria | 1.11.1.9 | GPX4 or GPX1 | 10224163, 2377602, 3942774, 9837935
MAR03926: Glutathione Transferase | GSH + hepoxilin A3 <=> hepoxilin A3-c | mitochondria | 2.5.1.18 | MGST1 or GSTZ1 or GSTK1 | 9755286
MAR03924: Glutathione Peroxidase | 12(S)-HPETE <=> hepoxilin A3 | nucleus | 1.11.1.9 | GPX4 | 10224163, 2377602, 3942774, 9837935
MAR03927: Arachidonate 12-Lipoxygenase | O2 + 2 5(S)-HETE => 2 leukotriene B4 | nucleus | 1.13.11.31 | - | 1326548, 7929234
MAR03930: Arachidonate 12-Lipoxygenase | O2 + 2 5(S)-HETE => 2 leukotriene B4 | peroxisome | 1.13.11.31 | - | 1326548, 7929234

Genes: CYP2D6, CYP2C18, CYP2E1, CYP2J2, CYP19A1, CYP1B1, CYP1A1, CYP1A2, CYP4B1, CYP2U1, CYP3A4, CYP2S1, CYP4X1, CYP2B6, CYP2F1, CYP2A13, CYP4A22, EPHX2, EPHX1, ALOX5, GPX7, PRDX6, GPX4, GPX2, GPX6, GPX3, GPX5, GPX1, ALOX12, CYP4F22, CYP4F2, CYP4F3, DHRS4, CBR1, CBR3, ALOX15, ALOX15B, PTGS2, PTGS1, MGST1, GSTO2, GSTP1, GSTZ1, GSTT2, GSTM1, GSTM3, MGST3, PTGES, GSTO1, HPGDS, GSTA4, GSTK1, GSTA2, ACAA1, HSD17B10, HADHA, ACOX3, ACOT7, ACOT8, ACOT2, ECHS1, SLC27A1, HSD17B4, BAAT, HADHB, HADH, SLC27A2, SLC27A3, AASDH, ACOX1, ACSF2, SLC27A4, ACAA2, ACSF3, ACOT4, AMACR, PTGR1, HSD17B12, TECRL, FAAH, PPT1, PPT2, EGFL8